Pathway: Metabolic pathways - Chryseobacterium sp. T16E-39 (part 2 of 6)
KEGG pathway chry01100
Organism: Chryseobacterium sp. T16E-39 (Prokaryotes > Bacteria > Bacteroidota > Chryseobacterium)
Projected from a reference pathway through KEGG orthologs, so not all of it need apply to this organism.

## Deoxyribonucleotide biosynthesis, ADP/GDP/CDP/UDP => dATP/dGTP/dCTP/dUTP (module M00053, complete in this genome)
3) New starting compound: GDP <=> dGDP. dGDP + Thioredoxin disulfide + H2O <=> GDP + Thioredoxin (R02019, EC 1.17.4.1). Catalysed by ribonucleoside-diphosphate reductase alpha chain: CEY12_09865; ribonucleoside-diphosphate reductase beta chain: CEY12_09855.
4) dGDP <=> dGTP. ATP + dGDP <=> ADP + dGTP (R01857, EC 2.7.4.6). Catalysed by nucleoside-diphosphate kinase: CEY12_01955.
5) New starting compound: CDP <=> dCDP. dCDP + Thioredoxin disulfide + H2O <=> Thioredoxin + CDP (R02024, EC 1.17.4.1). Catalysed by ribonucleoside-diphosphate reductase alpha chain: CEY12_09865; ribonucleoside-diphosphate reductase beta chain: CEY12_09855.
6) dCDP <=> dCTP. ATP + dCDP <=> ADP + dCTP (R02326, EC 2.7.4.6). Catalysed by nucleoside-diphosphate kinase: CEY12_01955.
7) New starting compound: UDP <=> dUDP. dUDP + Thioredoxin disulfide + H2O <=> Thioredoxin + UDP (R02018, EC 1.17.4.1). Catalysed by ribonucleoside-diphosphate reductase alpha chain: CEY12_09865; ribonucleoside-diphosphate reductase beta chain: CEY12_09855.
8) dUDP <=> dUTP. ATP + dUDP <=> ADP + dUTP (R02331, EC 2.7.4.6). Catalysed by nucleoside-diphosphate kinase: CEY12_01955.

## Gluconeogenesis, oxaloacetate => fructose-6P (module M00003, complete in this genome)
1) Oxaloacetate <=> Phosphoenolpyruvate. ATP + Oxaloacetate <=> ADP + Phosphoenolpyruvate + CO2 (R00341, EC 4.1.1.49). Catalysed by phosphoenolpyruvate carboxykinase (ATP): pckA (CEY12_16245).
2) Phosphoenolpyruvate <=> 2-Phospho-D-glycerate. Reaction R00658 (CEY12_16845), as in step 9 of module M00001.
3) 2-Phospho-D-glycerate <=> 3-Phospho-D-glycerate. Reaction R01518 (CEY12_02230), as in step 8 of module M00001.
4) 3-Phospho-D-glycerate <=> 3-Phospho-D-glyceroyl phosphate. Reaction R01512 (pgk), as in step 7 of module M00001.
5) 3-Phospho-D-glyceroyl phosphate <=> D-Glyceraldehyde 3-phosphate. Reaction R01061 (gap), as in step 6 of module M00001.
6) D-Glyceraldehyde 3-phosphate <=> Glycerone phosphate. Reaction R01015 (CEY12_21025), as in step 5 of module M00001.
7) Glycerone phosphate + D-Glyceraldehyde 3-phosphate <=> D-Fructose 1,6-bisphosphate. Reaction R01068 (fbaA), as in step 4 of module M00001.
8) D-Fructose 1,6-bisphosphate <=> D-Fructose 6-phosphate. D-Fructose 1,6-bisphosphate + H2O <=> D-Fructose 6-phosphate + Orthophosphate (R00762, EC 3.1.3.11). Catalysed by fructose-1,6-bisphosphatase I: CEY12_08625.

## Siroheme biosynthesis, glutamyl-tRNA => siroheme (module M00846, complete in this genome)
1) L-Glutamyl-tRNA(Glu) <=> (S)-4-Amino-5-oxopentanoate. L-Glutamyl-tRNA(Glu) + NADPH + H+ <=> (S)-4-Amino-5-oxopentanoate + tRNA(Glu) + NADP+ (R04109, EC 1.2.1.70). Catalysed by glutamyl-tRNA reductase: hemA (CEY12_15350).
2) (S)-4-Amino-5-oxopentanoate <=> 5-Aminolevulinate. 5-Aminolevulinate <=> (S)-4-Amino-5-oxopentanoate (R02272, EC 5.4.3.8). Catalysed by glutamate-1-semialdehyde 2,1-aminomutase: hemL (CEY12_08850).
3) 5-Aminolevulinate <=> Porphobilinogen. 2 5-Aminolevulinate <=> Porphobilinogen + 2 H2O (R00036, EC 4.2.1.24). Catalysed by porphobilinogen synthase: CEY12_09520.
4) Porphobilinogen <=> Hydroxymethylbilane. 4 Porphobilinogen + H2O <=> Hydroxymethylbilane + 4 Ammonia (R00084, EC 2.5.1.61). Catalysed by hydroxymethylbilane synthase: CEY12_15345.
5) Hydroxymethylbilane <=> Uroporphyrinogen III. Hydroxymethylbilane <=> Uroporphyrinogen III + H2O (R03165, EC 4.2.1.75). Catalysed by uroporphyrinogen-III synthase: CEY12_15340, CEY12_15730.
6) Uroporphyrinogen III <=> Precorrin 2. 2 S-Adenosyl-L-methionine + Uroporphyrinogen III <=> 2 S-Adenosyl-L-homocysteine + Precorrin 2 (R03194, EC 2.1.1.107). Catalysed by uroporphyrin-III C-methyltransferase / precorrin-2 dehydrogenase / sirohydrochlorin ferrochelatase: cobA (CEY12_04195).
7) Precorrin 2 <=> Sirohydrochlorin. Precorrin 2 + NAD+ <=> Sirohydrochlorin + NADH + H+ (R03947, EC 1.3.1.76). Catalysed by uroporphyrin-III C-methyltransferase / precorrin-2 dehydrogenase / sirohydrochlorin ferrochelatase: cobA.
8) Sirohydrochlorin <=> Siroheme. Siroheme + 2 H+ <=> Fe2+ + Sirohydrochlorin (R02864, EC 4.99.1.4). Catalysed by uroporphyrin-III C-methyltransferase / precorrin-2 dehydrogenase / sirohydrochlorin ferrochelatase: cobA.

## Methylcitrate cycle (module M00982, complete in this genome)
1) Oxaloacetate + Propanoyl-CoA <=> 2-Methylcitrate. 2-Methylcitrate + CoA <=> Propanoyl-CoA + Oxaloacetate + H2O (R00931, EC 2.3.3.5). Catalysed by 2-methylcitrate synthase: CEY12_20385.
2) 2-Methylcitrate <=> 2-Methyl-trans-aconitate. Reaction R11263. No gene is listed for this step.
3) 2-Methyl-trans-aconitate <=> (Z)-But-2-ene-1,2,3-tricarboxylate. Reaction R11264. No gene is listed for this step.
Alternative to steps 2-3: 2-Methylcitrate <=> (Z)-But-2-ene-1,2,3-tricarboxylate. 2-Methylcitrate <=> (Z)-But-2-ene-1,2,3-tricarboxylate + H2O (R04424, EC 4.2.1.79). Catalysed by 2-methylcitrate dehydratase: CEY12_20390.
4) (Z)-But-2-ene-1,2,3-tricarboxylate <=> (2S,3R)-3-Hydroxybutane-1,2,3-tricarboxylate. (2S,3R)-3-Hydroxybutane-1,2,3-tricarboxylate <=> (Z)-But-2-ene-1,2,3-tricarboxylate + H2O (R04425, EC 4.2.1.99). Catalysed by aconitate hydratase 2 / 2-methylisocitrate dehydratase: CEY12_13065.
5) (2S,3R)-3-Hydroxybutane-1,2,3-tricarboxylate <=> Succinate. (2S,3R)-3-Hydroxybutane-1,2,3-tricarboxylate <=> Pyruvate + Succinate (R00409, EC 4.1.3.30). Catalysed by isocitrate/methylisocitrate lyase: CEY12_10380; methylisocitrate lyase: CEY12_20380.
6) Succinate <=> Fumarate. Reaction R02164 (sdhA, CEY12_09130, CEY12_11925, CEY12_03880, CEY12_09120, CEY12_11940), as in step 8 of module M00009.
7) Fumarate <=> (S)-Malate. Reaction R01082 (CEY12_13475, fumC), as in step 9 of module M00009.
8) (S)-Malate <=> Oxaloacetate. Reaction R00342 (CEY12_09095), as in step 10 of module M00009. Alternatively: Reaction R00361 (mqo), as in step 10 of module M00009.

## Tryptophan biosynthesis, chorismate => tryptophan (module M00023, complete in this genome)
1) Chorismate <=> Anthranilate. Chorismate + Ammonia <=> Anthranilate + Pyruvate + H2O (R00985, EC 4.1.3.27). Catalysed by anthranilate synthase component I: CEY12_21870; anthranilate synthase component II: CEY12_21865. Alternatively: Chorismate + L-Glutamine <=> Anthranilate + Pyruvate + L-Glutamate (R00986, EC 4.1.3.27). Catalysed by anthranilate synthase component I: CEY12_21870; anthranilate synthase component II: CEY12_21865.
2) Anthranilate <=> N-(5-Phospho-D-ribosyl)anthranilate. N-(5-Phospho-D-ribosyl)anthranilate + Diphosphate <=> Anthranilate + 5-Phospho-alpha-D-ribose 1-diphosphate (R01073, EC 2.4.2.18). Catalysed by anthranilate phosphoribosyltransferase: trpD (CEY12_21860).
3) N-(5-Phospho-D-ribosyl)anthranilate <=> 1-(2-Carboxyphenylamino)-1-deoxy-D-ribulose 5-phosphate (R03509, EC 5.3.1.24). Catalysed by phosphoribosylanthranilate isomerase: CEY12_21850.
4) 1-(2-Carboxyphenylamino)-1-deoxy-D-ribulose 5-phosphate <=> Indoleglycerol phosphate. 1-(2-Carboxyphenylamino)-1-deoxy-D-ribulose 5-phosphate <=> Indoleglycerol phosphate + CO2 + H2O (R03508, EC 4.1.1.48). Catalysed by indole-3-glycerol phosphate synthase: CEY12_21855.
5) Indoleglycerol phosphate <=> L-Tryptophan. L-Serine + Indoleglycerol phosphate <=> L-Tryptophan + D-Glyceraldehyde 3-phosphate + H2O (R02722, EC 4.2.1.20). Catalysed by tryptophan synthase alpha chain: CEY12_21830; tryptophan synthase beta chain: trpB (CEY12_21835).

## Glyoxylate cycle (module M00012, complete in this genome)
1) Acetyl-CoA + Oxaloacetate <=> Citrate. Reaction R00351 (CEY12_16850, CEY12_20385), as in step 1 of module M00009.
2) Citrate <=> cis-Aconitate. Reaction R01325 (acnA, CEY12_13070, CEY12_13065), as in step 2 of module M00009.
3) cis-Aconitate <=> Isocitrate. Reaction R01900 (acnA, CEY12_13070, CEY12_13065), as in step 2 of module M00009.
4) Isocitrate <=> Glyoxylate. Isocitrate <=> Succinate + Glyoxylate (R00479, EC 4.1.3.1). Catalysed by isocitrate/methylisocitrate lyase: CEY12_10380.
5) Acetyl-CoA + Glyoxylate <=> (S)-Malate. (S)-Malate + CoA <=> Acetyl-CoA + H2O + Glyoxylate (R00472, EC 2.3.3.9). Catalysed by malate synthase: CEY12_10385.
6) (S)-Malate <=> Oxaloacetate. Reaction R00342 (CEY12_09095), as in step 10 of module M00009.

## Threonine biosynthesis, aspartate => homoserine => threonine (module M00018, complete in this genome)
1) L-Aspartate <=> 4-Phospho-L-aspartate. ATP + L-Aspartate <=> ADP + 4-Phospho-L-aspartate (R00480, EC 2.7.2.4). Catalysed by aspartate kinase: CEY12_08630; bifunctional aspartokinase / homoserine dehydrogenase 1: CEY12_10730, CEY12_17050.
2) 4-Phospho-L-aspartate <=> L-Aspartate 4-semialdehyde. L-Aspartate 4-semialdehyde + Orthophosphate + NADP+ <=> 4-Phospho-L-aspartate + NADPH + H+ (R02291, EC 1.2.1.11). Catalysed by aspartate-semialdehyde dehydrogenase: CEY12_15895.
3) L-Aspartate 4-semialdehyde <=> L-Homoserine. L-Homoserine + NAD+ <=> L-Aspartate 4-semialdehyde + NADH + H+ (R01773, EC 1.1.1.3). Catalysed by bifunctional aspartokinase / homoserine dehydrogenase 1: CEY12_10730, CEY12_17050. Alternatively: L-Homoserine + NADP+ <=> L-Aspartate 4-semialdehyde + NADPH + H+ (R01775, EC 1.1.1.3). Catalysed by bifunctional aspartokinase / homoserine dehydrogenase 1: CEY12_10730, CEY12_17050.
4) L-Homoserine <=> O-Phospho-L-homoserine. ATP + L-Homoserine <=> ADP + O-Phospho-L-homoserine (R01771, EC 2.7.1.39). Catalysed by homoserine kinase: CEY12_10735.
5) O-Phospho-L-homoserine <=> L-Threonine. O-Phospho-L-homoserine + H2O <=> L-Threonine + Orthophosphate (R01466, EC 4.2.3.1). Catalysed by threonine synthase: CEY12_10740.

## Guanine ribonucleotide biosynthesis, IMP => GDP,GTP (module M00050, complete in this genome)
1) IMP <=> Xanthosine 5'-phosphate. IMP + NAD+ + H2O <=> Xanthosine 5'-phosphate + NADH + H+ (R01130, EC 1.1.1.205). Catalysed by IMP dehydrogenase: CEY12_12460.
2) Xanthosine 5'-phosphate <=> GMP. ATP + Xanthosine 5'-phosphate + Ammonia <=> AMP + Diphosphate + GMP (R01230, EC 6.3.5.2). Catalysed by GMP synthase (glutamine-hydrolysing): CEY12_00165. Alternatively: ATP + Xanthosine 5'-phosphate + L-Glutamine + H2O <=> AMP + Diphosphate + GMP + L-Glutamate (R01231, EC 6.3.5.2). Catalysed by GMP synthase (glutamine-hydrolysing): CEY12_00165.
3) GMP <=> GDP. ATP + GMP <=> ADP + GDP (R00332, EC 2.7.4.8). Catalysed by guanylate kinase: CEY12_10705.
4) GDP <=> GTP. ATP + GDP <=> ADP + GTP (R00330, EC 2.7.4.6). Catalysed by nucleoside-diphosphate kinase: CEY12_01955.

## Pyrimidine ribonucleotide biosynthesis, UMP => UDP/UTP,CDP/CTP (module M00052, complete in this genome)
1) UMP <=> UDP. ATP + UMP <=> ADP + UDP (R00158, EC 2.7.4.22). Catalysed by uridylate kinase: CEY12_02725.
2) UDP <=> UTP. ATP + UDP <=> ADP + UTP (R00156, EC 2.7.4.6). Catalysed by nucleoside-diphosphate kinase: CEY12_01955.
3) UTP <=> CTP. ATP + UTP + Ammonia <=> ADP + Orthophosphate + CTP (R00571, EC 6.3.4.2). Catalysed by CTP synthase: CEY12_11140. Alternatively: ATP + UTP + L-Glutamine + H2O <=> ADP + Orthophosphate + CTP + L-Glutamate (R00573, EC 6.3.4.2). Catalysed by CTP synthase: CEY12_11140.
4) CTP <=> CDP. ATP + CDP <=> ADP + CTP (R00570, EC 2.7.4.6). Catalysed by nucleoside-diphosphate kinase: CEY12_01955.

## NAD biosynthesis, aspartate => quinolinate => NAD (module M00115, complete in this genome)
1) L-Aspartate <=> Iminoaspartate. L-Aspartate + Oxygen <=> Iminoaspartate + Hydrogen peroxide (R00481, EC 1.4.3.16). Catalysed by L-aspartate oxidase: nadB (CEY12_15915).
2) Iminoaspartate <=> Quinolinate. Quinolinate + 2 H2O + Orthophosphate <=> Iminoaspartate + Glycerone phosphate (R04292, EC 2.5.1.72). Catalysed by quinolinate synthase: CEY12_10710.
3) Quinolinate <=> Nicotinate D-ribonucleotide. Nicotinate D-ribonucleotide + Diphosphate + CO2 <=> Quinolinate + 5-Phospho-alpha-D-ribose 1-diphosphate (R03348, EC 2.4.2.19). Catalysed by nicotinate-nucleotide pyrophosphorylase (carboxylating): nadC (CEY12_15910).
4) Nicotinate D-ribonucleotide <=> Deamino-NAD+. ATP + Nicotinate D-ribonucleotide <=> Diphosphate + Deamino-NAD+ (R03005, EC 2.7.7.18). Catalysed by nicotinate-nucleotide adenylyltransferase: CEY12_16915.
5) Deamino-NAD+ <=> NAD+. ATP + Deamino-NAD+ + Ammonia <=> AMP + Diphosphate + NAD+ (R00189, EC 6.3.1.5). Catalysed by NAD+ synthase: nadE (CEY12_08980).

## Pantothenate biosynthesis, valine/L-aspartate => pantothenate (module M00119, complete in this genome)
1) L-Valine <=> 3-Methyl-2-oxobutanoic acid. Reaction R01214 (CEY12_01995, CEY12_02465), as in step 5 of module M00019.
2) 3-Methyl-2-oxobutanoic acid <=> 2-Dehydropantoate. 5,10-Methylenetetrahydrofolate + 3-Methyl-2-oxobutanoic acid + H2O <=> Tetrahydrofolate + 2-Dehydropantoate (R01226, EC 2.1.2.11). Catalysed by 3-methyl-2-oxobutanoate hydroxymethyltransferase: panB (CEY12_13135).
3) 2-Dehydropantoate <=> (R)-Pantoate. (R)-Pantoate + NADP+ <=> 2-Dehydropantoate + NADPH + H+ (R02472, EC 1.1.1.169). Catalysed by 2-dehydropantoate 2-reductase: CEY12_05230.
4) New starting compound: L-Aspartate <=> beta-Alanine. L-Aspartate <=> beta-Alanine + CO2 (R00489, EC 4.1.1.11). Catalysed by aspartate 1-decarboxylase: CEY12_10135.
5) (R)-Pantoate + beta-Alanine <=> Pantothenate. ATP + (R)-Pantoate + beta-Alanine <=> AMP + Diphosphate + Pantothenate (R02473, EC 6.3.2.1). Catalysed by pantoate--beta-alanine ligase: CEY12_18740.

## Coenzyme A biosynthesis, pantothenate => CoA (module M00120, complete in this genome)
1) Pantothenate <=> D-4'-Phosphopantothenate. ATP + Pantothenate <=> ADP + D-4'-Phosphopantothenate (R03018, EC 2.7.1.33). Catalysed by type III pantothenate kinase: CEY12_15445.
2) D-4'-Phosphopantothenate <=> (R)-4'-Phosphopantothenoyl-L-cysteine. CTP + D-4'-Phosphopantothenate + L-Cysteine <=> CMP + Diphosphate + (R)-4'-Phosphopantothenoyl-L-cysteine (R04231, EC 6.3.2.5). Catalysed by phosphopantothenoylcysteine decarboxylase / phosphopantothenate---cysteine ligase: CEY12_13525.
3) (R)-4'-Phosphopantothenoyl-L-cysteine <=> Pantetheine 4'-phosphate. (R)-4'-Phosphopantothenoyl-L-cysteine <=> Pantetheine 4'-phosphate + CO2 (R03269, EC 4.1.1.36). Catalysed by phosphopantothenoylcysteine decarboxylase / phosphopantothenate---cysteine ligase: CEY12_13525.
4) Pantetheine 4'-phosphate <=> Dephospho-CoA. ATP + Pantetheine 4'-phosphate <=> Diphosphate + Dephospho-CoA (R03035, EC 2.7.7.3). Catalysed by pantetheine-phosphate adenylyltransferase: CEY12_17915.
5) Dephospho-CoA <=> CoA. ATP + Dephospho-CoA <=> ADP + CoA (R00130, EC 2.7.1.24). Catalysed by dephospho-CoA kinase: CEY12_11890.

## Biotin biosynthesis, pimeloyl-ACP/CoA => biotin (module M00123, complete in this genome)
1) Pimeloyl-[acyl-carrier protein] <=> 8-Amino-7-oxononanoate. Pimeloyl-[acyl-carrier protein] + L-Alanine <=> 8-Amino-7-oxononanoate + Acyl-carrier protein + CO2 (R10124, EC 2.3.1.47). Catalysed by 8-amino-7-oxononanoate synthase: CEY12_03495.
2) New starting compound: Pimeloyl-CoA <=> 8-Amino-7-oxononanoate. Pimeloyl-CoA + L-Alanine <=> 8-Amino-7-oxononanoate + CoA + CO2 (R03210, EC 2.3.1.47). Catalysed by 8-amino-7-oxononanoate synthase: CEY12_03495.
3) 8-Amino-7-oxononanoate <=> 7,8-Diaminononanoate. S-Adenosyl-L-methionine + 8-Amino-7-oxononanoate <=> S-Adenosyl-4-methylthio-2-oxobutanoate + 7,8-Diaminononanoate (R03231, EC 2.6.1.62). Catalysed by adenosylmethionine---8-amino-7-oxononanoate aminotransferase: bioA (CEY12_03510).
4) 7,8-Diaminononanoate <=> Dethiobiotin. ATP + 7,8-Diaminononanoate + CO2 <=> ADP + Orthophosphate + Dethiobiotin (R03182, EC 6.3.3.3). Catalysed by dethiobiotin synthetase: bioD (CEY12_03500).
5) Dethiobiotin <=> Biotin. Dethiobiotin + Sulfur donor + 2 S-Adenosyl-L-methionine + 2 e- + 2 H+ <=> Biotin + 2 L-Methionine + 2 5'-Deoxyadenosine (R01078, EC 2.8.1.6). Catalysed by biotin synthase: bioB (CEY12_03505).

## Adenine ribonucleotide biosynthesis, IMP => ADP,ATP (module M00049, complete in this genome)
1) IMP <=> N6-(1,2-Dicarboxyethyl)-AMP. GTP + IMP + L-Aspartate <=> GDP + Orthophosphate + N6-(1,2-Dicarboxyethyl)-AMP (R01135, EC 6.3.4.4). Catalysed by adenylosuccinate synthase: CEY12_11980, CEY12_19890.
2) N6-(1,2-Dicarboxyethyl)-AMP <=> AMP. N6-(1,2-Dicarboxyethyl)-AMP <=> Fumarate + AMP (R01083, EC 4.3.2.2). Catalysed by adenylosuccinate lyase: CEY12_06915.
3) AMP <=> ADP. ATP + AMP <=> 2 ADP (R00127, EC 2.7.4.3). Catalysed by adenylate kinase: CEY12_19865.
4) ADP <=> ATP. ATP + NDP <=> ADP + Nucleoside triphosphate (R00331, EC 2.7.4.6). Catalysed by nucleoside-diphosphate kinase: CEY12_01955.

## CMP-KDO biosynthesis, ribulose-5P => CMP-KDO (module M00063, complete in this genome)
1) D-Ribulose 5-phosphate <=> D-Arabinose 5-phosphate. D-Arabinose 5-phosphate <=> D-Ribulose 5-phosphate (R01530, EC 5.3.1.13). Catalysed by arabinose-5-phosphate isomerase: CEY12_05405.
2) D-Arabinose 5-phosphate <=> 3-Deoxy-D-manno-octulosonate 8-phosphate. 3-Deoxy-D-manno-octulosonate 8-phosphate + Orthophosphate <=> Phosphoenolpyruvate + D-Arabinose 5-phosphate + H2O (R03254, EC 2.5.1.55). Catalysed by 2-dehydro-3-deoxyphosphooctonate aldolase (KDO 8-P synthase): CEY12_04570.
3) 3-Deoxy-D-manno-octulosonate 8-phosphate <=> 3-Deoxy-D-manno-octulosonate. 3-Deoxy-D-manno-octulosonate 8-phosphate + H2O <=> 3-Deoxy-D-manno-octulosonate + Orthophosphate (R03350, EC 3.1.3.45). Catalysed by 3-deoxy-D-manno-octulosonate 8-phosphate phosphatase (KDO 8-P phosphatase): CEY12_14460.
4) 3-Deoxy-D-manno-octulosonate <=> CMP-3-deoxy-D-manno-octulosonate. CTP + 3-Deoxy-D-manno-octulosonate <=> Diphosphate + CMP-3-deoxy-D-manno-octulosonate (R03351, EC 2.7.7.38). Catalysed by 3-deoxy-manno-octulosonate cytidylyltransferase (CMP-KDO synthetase): kdsB (CEY12_04665).

## Histidine degradation, histidine => N-formiminoglutamate => glutamate (module M00045, complete in this genome)
1) L-Histidine <=> Urocanate. L-Histidine <=> Urocanate + Ammonia (R01168, EC 4.3.1.3). Catalysed by histidine ammonia-lyase: CEY12_12900, hutH (CEY12_17780).
2) Urocanate <=> 4-Imidazolone-5-propanoate. 4-Imidazolone-5-propanoate <=> Urocanate + H2O (R02914, EC 4.2.1.49). Catalysed by urocanate hydratase: CEY12_06815.
3) 4-Imidazolone-5-propanoate <=> N-Formimino-L-glutamate. 4-Imidazolone-5-propanoate + H2O <=> N-Formimino-L-glutamate (R02288, EC 3.5.2.7). Catalysed by imidazolonepropionase: CEY12_11870.
4) N-Formimino-L-glutamate <=> N-Formyl-L-glutamate. Reaction R02286. No gene is listed for this step.
5) N-Formyl-L-glutamate <=> L-Glutamate. Reaction R00525. No gene is listed for this step.
Alternative to steps 4-5: N-Formimino-L-glutamate <=> L-Glutamate. N-Formimino-L-glutamate + H2O <=> L-Glutamate + Formamide (R02285, EC 3.5.3.8). Catalysed by formiminoglutamase: hutG (CEY12_11860).

## Glycine cleavage system (module M00621, complete in this genome)
1) Glycine + Lipoylprotein <=> [Protein]-S8-aminomethyldihydrolipoyllysine + CO2 (R03425, EC 1.4.4.2). Catalysed by glycine cleavage system P protein (glycine dehydrogenase): gcvP (CEY12_06545).
2) [Protein]-S8-aminomethyldihydrolipoyllysine + Tetrahydrofolate <=> Dihydrolipoylprotein + 5,10-Methylenetetrahydrofolate + Ammonia (R04125, EC 2.1.2.10). Catalysed by glycine cleavage system T protein (aminomethyltransferase): gcvT (CEY12_22080).
3) Dihydrolipoylprotein <=> Lipoylprotein. Dihydrolipoylprotein + NAD+ <=> Lipoylprotein + NADH + H+ (R03815, EC 1.8.1.4). Catalysed by dihydrolipoyl dehydrogenase: lpdA.
4) From the substrate of step 2: Glycine + Tetrahydrofolate <=> Ammonia + 5,10-Methylenetetrahydrofolate. Glycine + Tetrahydrofolate + NAD+ <=> 5,10-Methylenetetrahydrofolate + Ammonia + CO2 + NADH + H+ (R01221, EC 1.4.1.27). Catalysed by glycine cleavage system P protein (glycine dehydrogenase): gcvP; dihydrolipoyl dehydrogenase: lpdA; glycine cleavage system T protein (aminomethyltransferase): gcvT; glycine cleavage system H protein: gcvH (CEY12_17645).

## Leucine biosynthesis, 2-oxoisovalerate => 2-oxoisocaproate (module M00432, complete in this genome)
1) 3-Methyl-2-oxobutanoic acid + Acetyl-CoA <=> alpha-Isopropylmalate. alpha-Isopropylmalate + CoA <=> Acetyl-CoA + 3-Methyl-2-oxobutanoic acid + H2O (R01213, EC 2.3.3.13). Catalysed by 2-isopropylmalate synthase: CEY12_02990.
2) alpha-Isopropylmalate => (2R,3S)-3-Isopropylmalate. alpha-Isopropylmalate <=> 2-Isopropylmaleate + H2O (R03968, EC 4.2.1.33). Catalysed by 3-isopropylmalate/(R)-2-methylmalate dehydratase large subunit: leuC (CEY12_02995); 3-isopropylmalate/(R)-2-methylmalate dehydratase small subunit: leuD (CEY12_03000). Then: (2R,3S)-3-Isopropylmalate <=> 2-Isopropylmaleate + H2O (R04001, EC 4.2.1.33). Catalysed by 3-isopropylmalate/(R)-2-methylmalate dehydratase large subunit: leuC; 3-isopropylmalate/(R)-2-methylmalate dehydratase small subunit: leuD.
3) (2R,3S)-3-Isopropylmalate <=> 4-Methyl-2-oxopentanoate. (2R,3S)-3-Isopropylmalate + NAD+ <=> (2S)-2-Isopropyl-3-oxosuccinate + NADH + H+ (R04426, EC 1.1.1.85). Catalysed by 3-isopropylmalate dehydrogenase: leuB (CEY12_03005). Then: 4-Methyl-2-oxopentanoate + CO2 <=> (2S)-2-Isopropyl-3-oxosuccinate (R01652). Non-enzymatic.

## Fatty acid biosynthesis, initiation (module M00082, complete in this genome)
1) Acetyl-CoA <=> Malonyl-CoA. ATP + Acetyl-CoA + HCO3- <=> ADP + Orthophosphate + Malonyl-CoA (R00742, EC 6.4.1.2). Catalysed by acetyl-CoA carboxylase, biotin carboxylase subunit: accC (CEY12_12230); acetyl-CoA carboxylase carboxyl transferase subunit alpha: CEY12_12300; acetyl-CoA carboxylase carboxyl transferase subunit beta: accD (CEY12_14825); acetyl-CoA carboxylase biotin carboxyl carrier protein: accB (CEY12_12225).
2) Malonyl-CoA <=> Malonyl-[acyl-carrier protein]. Malonyl-CoA + Acyl-carrier protein <=> CoA + Malonyl-[acyl-carrier protein] (R01626, EC 2.3.1.39). Catalysed by [acyl-carrier-protein] S-malonyltransferase: fabD (CEY12_16235).
3) From the substrate of step 1: Acetyl-CoA <=> Acetyl-[acyl-carrier protein]. Reaction R01624. No gene is listed for this step.
4) Acetyl-[acyl-carrier protein] + Malonyl-[acyl-carrier protein] <=> Acetoacetyl-[acp]. Reaction R04355 (CEY12_12885, fabF, CEY12_12810), as in step 1 of module M00083.
Alternative to steps 3-4: Acetyl-CoA + Malonyl-[acyl-carrier protein] <=> Acetoacetyl-[acp]. Acetyl-CoA + Malonyl-[acyl-carrier protein] <=> Acetoacetyl-[acp] + CoA + CO2 (R10707, EC 2.3.1.180). Catalysed by 3-oxoacyl-[acyl-carrier-protein] synthase III: CEY12_01165, CEY12_08090, CEY12_12755, CEY12_21980.

## dTDP-L-Rha biosynthesis, Glc-1P => dTDP-L-Rha (module M00793, complete in this genome)
1) D-Glucose 1-phosphate <=> dTDP-glucose. dTTP + D-Glucose 1-phosphate <=> Diphosphate + dTDP-glucose (R02328, EC 2.7.7.24). Catalysed by glucose-1-phosphate thymidylyltransferase: rfbA (CEY12_16175), CEY12_17260.
2) dTDP-glucose <=> dTDP-4-oxo-6-deoxy-D-glucose. dTDP-glucose <=> dTDP-4-oxo-6-deoxy-D-glucose + H2O (R06513, EC 4.2.1.46). Catalysed by dTDP-glucose 4,6-dehydratase: rfbB (CEY12_16180).
3) dTDP-4-oxo-6-deoxy-D-glucose <=> dTDP-4-dehydro-beta-L-rhamnose (R06514, EC 5.1.3.13). Catalysed by dTDP-4-dehydrorhamnose 3,5-epimerase: rfbC (CEY12_09625).
4) dTDP-4-dehydro-beta-L-rhamnose <=> dTDP-L-rhamnose. dTDP-L-rhamnose + NADP+ <=> dTDP-4-dehydro-beta-L-rhamnose + NADPH + H+ (R02777, EC 1.1.1.133). Catalysed by dTDP-4-dehydrorhamnose reductase: rfbD (CEY12_12665).

## Lipoic acid biosynthesis, plants and bacteria, octanoyl-ACP => dihydrolipoyl-E2/H (module M00881, complete in this genome)
1) Octanoyl-[acp] <=> [Lipoyl-carrier protein E2]-N6-octanoyl-L-lysine. Octanoyl-[acp] + Lipoyl-carrier protein E2 <=> [Lipoyl-carrier protein E2]-N6-octanoyl-L-lysine + Acyl-carrier protein (R12427, EC 2.3.1.181). Catalysed by lipoyl(octanoyl) transferase: CEY12_21825.
2) [Lipoyl-carrier protein E2]-N6-octanoyl-L-lysine <=> Enzyme N6-(dihydrolipoyl)lysine. [Lipoyl-carrier protein E2]-N6-octanoyl-L-lysine + [Fe-S] cluster scaffold protein carrying a [4Fe-4S]2+ cluster + 2 S-Adenosyl-L-methionine + 2 Reduced [2Fe-2S] ferredoxin + 8 H+ <=> Enzyme N6-(dihydrolipoyl)lysine + [Fe-S] cluster scaffold protein + 2 Hydrogen sulfide + 4 Fe2+ + 2 L-Methionine + 2 5'-Deoxyadenosine + 2 Oxidized [2Fe-2S] ferredoxin (R12423, EC 2.8.1.8). Catalysed by lipoyl synthase: lipA (CEY12_20115).
3) From the substrate of step 1: Octanoyl-[acp] <=> [Glycine cleavage system H]-N6-octanoyl-L-lysine. Octanoyl-[acp] + Glycine cleavage system H <=> [Glycine cleavage system H]-N6-octanoyl-L-lysine + Acyl-carrier protein (R12428, EC 2.3.1.181). Catalysed by lipoyl(octanoyl) transferase: CEY12_21825.
4) [Glycine cleavage system H]-N6-octanoyl-L-lysine <=> Dihydrolipoylprotein. [Glycine cleavage system H]-N6-octanoyl-L-lysine + [Fe-S] cluster scaffold protein carrying a [4Fe-4S]2+ cluster + 2 S-Adenosyl-L-methionine + 2 Reduced [2Fe-2S] ferredoxin + 8 H+ <=> Dihydrolipoylprotein + [Fe-S] cluster scaffold protein + 2 Hydrogen sulfide + 4 Fe2+ + 2 L-Methionine + 2 5'-Deoxyadenosine + 2 Oxidized [2Fe-2S] ferredoxin (R12424, EC 2.8.1.8). Catalysed by lipoyl synthase: lipA.

## UDP-L-FucNAc biosynthesis, UDP-GlcNAc => UDP-L-FucNAc (module M00923, complete in this genome)
1) UDP-N-acetyl-alpha-D-glucosamine <=> UDP-2-acetamido-2,6-dideoxy-beta-L-arabino-hexos-4-ulose. UDP-N-acetyl-alpha-D-glucosamine <=> UDP-2-acetamido-2,6-dideoxy-beta-L-arabino-hexos-4-ulose + H2O (R09697, EC 4.2.1.115). Catalysed by UDP-N-acetylglucosamine 4,6-dehydratase: CEY12_09730.
2) UDP-2-acetamido-2,6-dideoxy-beta-L-arabino-hexos-4-ulose <=> UDP-2-acetamido-2,6-dideoxy-beta-L-lyxo-4-hexulose (R12553, EC 1.1.1.367). Catalysed by UDP-2-acetamido-2,6-beta-L-arabino-hexul-4-ose reductase: CEY12_09720.
3) UDP-2-acetamido-2,6-dideoxy-beta-L-lyxo-4-hexulose <=> UDP-2-acetamido-2,6-dideoxy-beta-L-talose. UDP-2-acetamido-2,6-dideoxy-beta-L-lyxo-4-hexulose + NADPH + H+ <=> UDP-2-acetamido-2,6-dideoxy-beta-L-talose + NADP+ (R12552, EC 1.1.1.367). Catalysed by UDP-2-acetamido-2,6-beta-L-arabino-hexul-4-ose reductase: CEY12_09720.
4) UDP-2-acetamido-2,6-dideoxy-beta-L-talose <=> UDP-N-acetyl-beta-L-fucosamine (R10676, EC 5.1.3.28). Catalysed by UDP-N-acetyl-L-fucosamine synthase: CEY12_09715.

## Proline metabolism (module M00972, complete in this genome)
1) L-Ornithine <=> L-Glutamate 5-semialdehyde. L-Ornithine + 2-Oxoglutarate <=> L-Glutamate 5-semialdehyde + L-Glutamate (R00667, EC 2.6.1.13). Catalysed by ornithine--oxo-acid transaminase: rocD (CEY12_12235).
2) L-Glutamate 5-semialdehyde <=> (S)-1-Pyrroline-5-carboxylate. L-Glutamate 5-semialdehyde <=> (S)-1-Pyrroline-5-carboxylate + H2O (R03314). Non-enzymatic.
3) (S)-1-Pyrroline-5-carboxylate <=> L-Proline. L-Proline + NAD+ <=> (S)-1-Pyrroline-5-carboxylate + NADH + H+ (R01248, EC 1.5.1.2). Catalysed by pyrroline-5-carboxylate reductase: CEY12_10500. Alternatively: L-Proline + NADP+ <=> (S)-1-Pyrroline-5-carboxylate + NADPH + H+ (R01251, EC 1.5.1.2). Catalysed by pyrroline-5-carboxylate reductase: CEY12_10500.
4) L-Proline <=> (S)-1-Pyrroline-5-carboxylate. L-Proline + Quinone <=> (S)-1-Pyrroline-5-carboxylate + Hydroquinone (R01253, EC 1.5.5.2). Catalysed by proline dehydrogenase: CEY12_04845.

## Thiamine salvage pathway, HMP/HET => TMP (module M00899, complete in this genome)
1) 5-(2-Hydroxyethyl)-4-methylthiazole <=> 4-Methyl-5-(2-phosphooxyethyl)thiazole. ATP + 5-(2-Hydroxyethyl)-4-methylthiazole <=> ADP + 4-Methyl-5-(2-phosphooxyethyl)thiazole (R04448, EC 2.7.1.50). Catalysed by hydroxyethylthiazole kinase: CEY12_19120.
2) New starting compound: 4-Amino-5-hydroxymethyl-2-methylpyrimidine <=> 4-Amino-2-methyl-5-(phosphooxymethyl)pyrimidine. ATP + 4-Amino-5-hydroxymethyl-2-methylpyrimidine <=> ADP + 4-Amino-2-methyl-5-(phosphooxymethyl)pyrimidine (R03471, EC 2.7.1.49). Catalysed by hydroxymethylpyrimidine/phosphomethylpyrimidine kinase: thiD (CEY12_19110).
3) 4-Amino-2-methyl-5-(phosphooxymethyl)pyrimidine <=> 4-Amino-5-hydroxymethyl-2-methylpyrimidine diphosphate. ATP + 4-Amino-2-methyl-5-(phosphooxymethyl)pyrimidine <=> ADP + 4-Amino-5-hydroxymethyl-2-methylpyrimidine diphosphate (R04509, EC 2.7.4.7). Catalysed by hydroxymethylpyrimidine/phosphomethylpyrimidine kinase: thiD.
4) 4-Amino-5-hydroxymethyl-2-methylpyrimidine diphosphate + 4-Methyl-5-(2-phosphooxyethyl)thiazole <=> Thiamin monophosphate. 4-Amino-5-hydroxymethyl-2-methylpyrimidine diphosphate + 4-Methyl-5-(2-phosphooxyethyl)thiazole <=> Diphosphate + Thiamin monophosphate (R03223, EC 2.5.1.3). Catalysed by thiamine-phosphate pyrophosphorylase: thiE (CEY12_13105), CEY12_13110, thiE (CEY12_19115).

## C10-C20 isoprenoid biosynthesis, bacteria (module M00364, complete in this genome)
1) Dimethylallyl diphosphate + Isopentenyl diphosphate <=> Geranyl diphosphate. Dimethylallyl diphosphate + Isopentenyl diphosphate <=> Diphosphate + Geranyl diphosphate (R01658, EC 2.5.1.1). Catalysed by geranylgeranyl diphosphate synthase, type II: CEY12_19820.
2) Geranyl diphosphate + Isopentenyl diphosphate <=> trans,trans-Farnesyl diphosphate. Geranyl diphosphate + Isopentenyl diphosphate <=> Diphosphate + trans,trans-Farnesyl diphosphate (R02003, EC 2.5.1.10). Catalysed by geranylgeranyl diphosphate synthase, type II: CEY12_19820.
3) trans,trans-Farnesyl diphosphate + Isopentenyl diphosphate <=> Geranylgeranyl diphosphate. trans,trans-Farnesyl diphosphate + Isopentenyl diphosphate <=> Diphosphate + Geranylgeranyl diphosphate (R02061, EC 2.5.1.29). Catalysed by geranylgeranyl diphosphate synthase, type II: CEY12_19820.

## Phosphatidylethanolamine (PE) biosynthesis, PA => PS => PE (module M00093, complete in this genome)
1) Phosphatidate <=> CDP-diacylglycerol. CTP + Phosphatidate <=> Diphosphate + CDP-diacylglycerol (R01799, EC 2.7.7.41). Catalysed by phosphatidate cytidylyltransferase: CEY12_15780.
2) CDP-diacylglycerol <=> Phosphatidylserine. CDP-diacylglycerol + L-Serine <=> CMP + Phosphatidylserine (R01800, EC 2.7.8.8). Catalysed by CDP-diacylglycerol---serine O-phosphatidyltransferase: CEY12_10200.
3) Phosphatidylserine <=> Phosphatidylethanolamine. Phosphatidylserine <=> Phosphatidylethanolamine + CO2 (R02055, EC 4.1.1.65). Catalysed by phosphatidylserine decarboxylase: CEY12_04265, CEY12_15785.

## Glycogen biosynthesis, glucose-1P => glycogen/starch (module M00854, complete in this genome)
1) D-Glucose 1-phosphate <=> UDP-glucose. Reaction R00289. No gene is listed for this step.
2) UDP-glucose <=> Amylose. Reaction R00292. No gene is listed for this step.
3) From the substrate of step 1: D-Glucose 1-phosphate <=> ADP-glucose. ATP + D-Glucose 1-phosphate <=> Diphosphate + ADP-glucose (R00948, EC 2.7.7.27). Catalysed by glucose-1-phosphate adenylyltransferase: CEY12_05140.
4) ADP-glucose <=> Amylose. ADP-glucose + Amylose <=> ADP + Amylose (R02421, EC 2.4.1.21). Catalysed by starch synthase: CEY12_05145, CEY12_18745.
5) Amylose <=> Starch (R02110, EC 2.4.1.18). Catalysed by 1,4-alpha-glucan branching enzyme: CEY12_05150.

## GDP-Man biosynthesis, Fru-6P => GDP-Man (module M01000, complete in this genome)
1) D-Fructose 6-phosphate <=> D-Mannose 6-phosphate. D-Mannose 6-phosphate <=> D-Fructose 6-phosphate (R00772, EC 5.3.1.8). Catalysed by mannose-6-phosphate isomerase: CEY12_15650.
2) D-Mannose 6-phosphate <=> D-Mannose 1-phosphate (R01818, EC 5.4.2.8). Catalysed by phosphomannomutase: glmM (CEY12_14290).
3) D-Mannose 1-phosphate <=> GDP-mannose. GTP + D-Mannose 1-phosphate <=> Diphosphate + GDP-mannose (R00885, EC 2.7.7.13). Catalysed by mannose-1-phosphate guanylyltransferase: CEY12_14755.

## Cysteine biosynthesis, serine => cysteine (module M00021, complete in this genome)
1) L-Serine <=> O-Acetyl-L-serine. L-Serine + Acetyl-CoA <=> O-Acetyl-L-serine + CoA (R00586, EC 2.3.1.30). Catalysed by serine O-acetyltransferase: CEY12_04185, CEY12_16045.
2) O-Acetyl-L-serine + Hydrogen sulfide <=> L-Cysteine. O-Acetyl-L-serine + Hydrogen sulfide <=> L-Cysteine + Acetate (R00897, EC 2.5.1.47). Catalysed by cysteine synthase: cysK (CEY12_04190).

## Cysteine biosynthesis, homocysteine + serine => cysteine (module M00338, complete in this genome)
1) L-Serine + L-Homocysteine <=> L-Cystathionine. L-Serine + L-Homocysteine <=> L-Cystathionine + H2O (R01290, EC 4.2.1.22). Catalysed by cystathionine beta-synthase: CEY12_04595, CEY12_08710.
2) L-Cystathionine <=> L-Cysteine. L-Cystathionine + H2O <=> L-Cysteine + Ammonia + 2-Oxobutanoate (R01001, EC 4.4.1.1). Catalysed by cystathionine gamma-lyase: CEY12_08945.

## UDP-GlcA/GalA biosynthesis, UDP-Glc => UDP-GlcA => UDP-GalA (module M00999, complete in this genome)
1) UDP-glucose <=> UDP-glucuronate. UDP-glucose + H2O + 2 NAD+ <=> UDP-glucuronate + 2 NADH + 2 H+ (R00286, EC 1.1.1.22). Catalysed by UDPglucose 6-dehydrogenase: CEY12_09780, CEY12_16185.
2) UDP-glucuronate <=> UDP-D-galacturonate (R01385, EC 5.1.3.6). Catalysed by UDP-glucuronate 4-epimerase: CEY12_13840.

## Heme biosynthesis, plants and bacteria, glutamate => heme (module M00121, partly present)
1) L-Glutamate <=> L-Glutamyl-tRNA(Glu). tRNA(Glu) + L-Glutamate + ATP <=> L-Glutamyl-tRNA(Glu) + Diphosphate + AMP (R05578, EC 6.1.1.24). Catalysed by nondiscriminating glutamyl-tRNA synthetase: CEY12_12295.
2) L-Glutamyl-tRNA(Glu) <=> (S)-4-Amino-5-oxopentanoate. Reaction R04109 (hemA), as in step 1 of module M00846.
3) (S)-4-Amino-5-oxopentanoate <=> 5-Aminolevulinate. Reaction R02272 (hemL), as in step 2 of module M00846.
4) 5-Aminolevulinate <=> Porphobilinogen. Reaction R00036 (CEY12_09520), as in step 3 of module M00846.
5) Porphobilinogen <=> Hydroxymethylbilane. Reaction R00084 (CEY12_15345), as in step 4 of module M00846.
6) Hydroxymethylbilane <=> Uroporphyrinogen III. Reaction R03165 (CEY12_15340, CEY12_15730), as in step 5 of module M00846.
7) Uroporphyrinogen III <=> Coproporphyrinogen III. Uroporphyrinogen III <=> Coproporphyrinogen III + 4 CO2 (R03197, EC 4.1.1.37). Catalysed by uroporphyrinogen decarboxylase: hemE (CEY12_15335).
8) Coproporphyrinogen III <=> Protoporphyrinogen IX. Coproporphyrinogen III + 2 S-Adenosyl-L-methionine <=> Protoporphyrinogen IX + 2 CO2 + 2 L-Methionine + 2 5'-Deoxyadenosine (R06895, EC 1.3.98.3). Catalysed by oxygen-independent coproporphyrinogen III oxidase: hemN (CEY12_00310).
